A KEGG organism pathway
Organism: Streptococcus salivarius NCTC 8618 (Prokaryotes > Bacteria > Bacilli > Streptococcus)
Genes are placed on KEGG's reference pathway by orthology. The organism may not use every step.

## Reaction sequence 1
1. Pyruvate => (S)-2-Acetolactate. (S)-2-Acetolactate + CO2 <=> 2 Pyruvate (R00226, EC 2.2.1.6). Catalysed by acetolactate synthase I/II/III large subunit: SSAL8618_05735, SSAL8618_09570; acetolactate synthase I/III small subunit: SSAL8618_09565.
2. (S)-2-Acetolactate <=> 3-Hydroxy-3-methyl-2-oxobutanoic acid (R05071, EC 1.1.1.86). Catalysed by ketol-acid reductoisomerase: SSAL8618_09560.
3. 3-Hydroxy-3-methyl-2-oxobutanoic acid => (R)-2,3-Dihydroxy-3-methylbutanoate. (R)-2,3-Dihydroxy-3-methylbutanoate + NADP+ <=> 3-Hydroxy-3-methyl-2-oxobutanoic acid + NADPH + H+ (R04440, EC 1.1.1.86). Catalysed by ketol-acid reductoisomerase: SSAL8618_09560.
* Alternative to steps 2-3: (S)-2-Acetolactate => (R)-2,3-Dihydroxy-3-methylbutanoate. (R)-2,3-Dihydroxy-3-methylbutanoate + NADP+ <=> (S)-2-Acetolactate + NADPH + H+ (R04439, EC 1.1.1.86). Catalysed by ketol-acid reductoisomerase: SSAL8618_09560.
4. (R)-2,3-Dihydroxy-3-methylbutanoate => 3-Methyl-2-oxobutanoic acid. (R)-2,3-Dihydroxy-3-methylbutanoate <=> 3-Methyl-2-oxobutanoic acid + H2O (R04441, EC 4.2.1.9). Catalysed by dihydroxy-acid dehydratase: SSAL8618_08185, SSAL8618_09575.
5. 3-Methyl-2-oxobutanoic acid <=> L-Valine. L-Valine + 2-Oxoglutarate <=> 3-Methyl-2-oxobutanoic acid + L-Glutamate (R01214, EC 2.6.1.42). Catalysed by branched-chain amino acid aminotransferase: SSAL8618_03110.
6. New starting compound: 2-Oxobutanoate => (S)-2-Aceto-2-hydroxybutanoate. Pyruvate + 2-Oxobutanoate <=> (S)-2-Aceto-2-hydroxybutanoate + CO2 (R08648, EC 2.2.1.6). Catalysed by acetolactate synthase I/II/III large subunit: SSAL8618_05735, SSAL8618_09570; acetolactate synthase I/III small subunit: SSAL8618_09565.
7. (S)-2-Aceto-2-hydroxybutanoate <=> (R)-3-Hydroxy-3-methyl-2-oxopentanoate (R05069, EC 1.1.1.86). Catalysed by ketol-acid reductoisomerase: SSAL8618_09560.
8. (R)-3-Hydroxy-3-methyl-2-oxopentanoate => (R)-2,3-Dihydroxy-3-methylpentanoate. (R)-2,3-Dihydroxy-3-methylpentanoate + NADP+ <=> (R)-3-Hydroxy-3-methyl-2-oxopentanoate + NADPH + H+ (R05068, EC 1.1.1.86). Catalysed by ketol-acid reductoisomerase: SSAL8618_09560.
9. (R)-2,3-Dihydroxy-3-methylpentanoate => (S)-3-Methyl-2-oxopentanoic acid. (R)-2,3-Dihydroxy-3-methylpentanoate <=> (S)-3-Methyl-2-oxopentanoic acid + H2O (R05070, EC 4.2.1.9). Catalysed by dihydroxy-acid dehydratase: SSAL8618_08185, SSAL8618_09575.
10. (S)-3-Methyl-2-oxopentanoic acid <=> L-Isoleucine. L-Isoleucine + 2-Oxoglutarate <=> (S)-3-Methyl-2-oxopentanoic acid + L-Glutamate (R02199, EC 2.6.1.42). Catalysed by branched-chain amino acid aminotransferase: SSAL8618_03110.

## Reaction sequence 2 (genes listed for only part of it)
1. L-Aspartate => 4-Phospho-L-aspartate. ATP + L-Aspartate <=> ADP + 4-Phospho-L-aspartate (R00480, EC 2.7.2.4). Catalysed by aspartate kinase: SSAL8618_02095.
2. 4-Phospho-L-aspartate => L-Aspartate 4-semialdehyde. L-Aspartate 4-semialdehyde + Orthophosphate + NADP+ <=> 4-Phospho-L-aspartate + NADPH + H+ (R02291, EC 1.2.1.11). Catalysed by aspartate-semialdehyde dehydrogenase: SSAL8618_06355.
3. L-Aspartate 4-semialdehyde => L-Homoserine. L-Homoserine + NAD+ <=> L-Aspartate 4-semialdehyde + NADH + H+ (R01773, EC 1.1.1.3). Catalysed by homoserine dehydrogenase: SSAL8618_02545. Alternatively: L-Homoserine + NADP+ <=> L-Aspartate 4-semialdehyde + NADPH + H+ (R01775, EC 1.1.1.3). Catalysed by homoserine dehydrogenase: SSAL8618_02545.
4. L-Homoserine => O-Succinyl-L-homoserine. Succinyl-CoA + L-Homoserine <=> CoA + O-Succinyl-L-homoserine (R01777, EC 2.3.1.46). Catalysed by homoserine O-succinyltransferase/O-acetyltransferase: SSAL8618_04600.
5. O-Succinyl-L-homoserine => L-Cystathionine. O-Succinyl-L-homoserine + L-Cysteine <=> L-Cystathionine + Succinate (R03260, EC 2.5.1.48). Catalysed by cystathionine gamma-synthase: SSAL8618_01920.
6. From the product of step 3: L-Homoserine => O-Phospho-L-homoserine. ATP + L-Homoserine <=> ADP + O-Phospho-L-homoserine (R01771, EC 2.7.1.39). Catalysed by homoserine kinase: SSAL8618_02550.
7. O-Phospho-L-homoserine => L-Cystathionine. Reaction R13363. No gene is listed for this step.
8. L-Cystathionine => L-Homocysteine. L-Cystathionine + H2O <=> L-Homocysteine + Ammonia + Pyruvate (R01286, EC 4.4.1.13). Catalysed by cysteine-S-conjugate beta-lyase: SSAL8618_01925.
9. L-Homocysteine => L-Methionine. 5-Methyltetrahydropteroyltri-L-glutamate + L-Homocysteine <=> Tetrahydropteroyltri-L-glutamate + L-Methionine (R04405, EC 2.1.1.14). Catalysed by 5-methyltetrahydropteroyltriglutamate--homocysteine methyltransferase: SSAL8618_06125.

## Reaction sequence 3
1. 5-Phospho-alpha-D-ribose 1-diphosphate => 1-(5-Phospho-D-ribosyl)-ATP. 1-(5-Phospho-D-ribosyl)-ATP + Diphosphate <=> ATP + 5-Phospho-alpha-D-ribose 1-diphosphate (R01071, EC 2.4.2.17). Catalysed by ATP phosphoribosyltransferase: SSAL8618_04475; ATP phosphoribosyltransferase regulatory subunit: SSAL8618_04470.
2. 1-(5-Phospho-D-ribosyl)-ATP => Phosphoribosyl-AMP. 1-(5-Phospho-D-ribosyl)-ATP + H2O <=> Phosphoribosyl-AMP + Diphosphate (R04035, EC 3.6.1.31). Catalysed by phosphoribosyl-ATP pyrophosphohydrolase: SSAL8618_04510.
3. Phosphoribosyl-AMP => 5-(5-Phospho-D-ribosylaminoformimino)-1-(5-phosphoribosyl)-imidazole-4-carboxamide. Phosphoribosyl-AMP + H2O <=> 5-(5-Phospho-D-ribosylaminoformimino)-1-(5-phosphoribosyl)-imidazole-4-carboxamide (R04037, EC 3.5.4.19). Catalysed by phosphoribosyl-AMP cyclohydrolase: SSAL8618_04505.
4. 5-(5-Phospho-D-ribosylaminoformimino)-1-(5-phosphoribosyl)-imidazole-4-carboxamide <=> N-(5'-Phospho-D-1'-ribulosylformimino)-5-amino-1-(5''-phospho-D-ribosyl)-4-imidazolecarboxamide (R04640, EC 5.3.1.16). Catalysed by phosphoribosylformimino-5-aminoimidazole carboxamide ribotide isomerase: SSAL8618_04495.
5. N-(5'-Phospho-D-1'-ribulosylformimino)-5-amino-1-(5''-phospho-D-ribosyl)-4-imidazolecarboxamide => D-erythro-1-(Imidazol-4-yl)glycerol 3-phosphate. N-(5'-Phospho-D-1'-ribulosylformimino)-5-amino-1-(5''-phospho-D-ribosyl)-4-imidazolecarboxamide + L-Glutamine <=> D-erythro-1-(Imidazol-4-yl)glycerol 3-phosphate + 1-(5'-Phosphoribosyl)-5-amino-4-imidazolecarboxamide + L-Glutamate (R04558, EC 4.3.2.10). Catalysed by imidazole glycerol-phosphate synthase subunit HisF: SSAL8618_04500; imidazole glycerol-phosphate synthase subunit HisH: hisH (SSAL8618_04490).
6. D-erythro-1-(Imidazol-4-yl)glycerol 3-phosphate => 3-(Imidazol-4-yl)-2-oxopropyl phosphate. D-erythro-1-(Imidazol-4-yl)glycerol 3-phosphate <=> 3-(Imidazol-4-yl)-2-oxopropyl phosphate + H2O (R03457, EC 4.2.1.19). Catalysed by imidazoleglycerol-phosphate dehydratase: hisB (SSAL8618_04485).
7. 3-(Imidazol-4-yl)-2-oxopropyl phosphate => L-Histidinol phosphate. L-Histidinol phosphate + 2-Oxoglutarate <=> 3-(Imidazol-4-yl)-2-oxopropyl phosphate + L-Glutamate (R03243, EC 2.6.1.9). Catalysed by histidinol-phosphate aminotransferase: SSAL8618_04465.
8. L-Histidinol phosphate => L-Histidinol. L-Histidinol phosphate + H2O <=> L-Histidinol + Orthophosphate (R03013, EC 3.1.3.15). Catalysed by histidinol-phosphatase (PHP family): SSAL8618_04450.
9. L-Histidinol => L-Histidinal. L-Histidinol + NAD+ <=> L-Histidinal + NADH + H+ (R03012, EC 1.1.1.23). Catalysed by histidinol dehydrogenase: SSAL8618_04480.
10. L-Histidinal => L-Histidine. L-Histidinal + H2O + NAD+ <=> L-Histidine + NADH + H+ (R01163, EC 1.1.1.23). Catalysed by histidinol dehydrogenase: SSAL8618_04480.

## Reaction sequence 4
1. Chorismate => Anthranilate. Chorismate + Ammonia <=> Anthranilate + Pyruvate + H2O (R00985, EC 4.1.3.27). Catalysed by anthranilate synthase component I: SSAL8618_08120; anthranilate synthase component II: SSAL8618_08115. Alternatively: Chorismate + L-Glutamine <=> Anthranilate + Pyruvate + L-Glutamate (R00986, EC 4.1.3.27). Catalysed by anthranilate synthase component I: SSAL8618_08120; anthranilate synthase component II: SSAL8618_08115.
2. Anthranilate => N-(5-Phospho-D-ribosyl)anthranilate. N-(5-Phospho-D-ribosyl)anthranilate + Diphosphate <=> Anthranilate + 5-Phospho-alpha-D-ribose 1-diphosphate (R01073, EC 2.4.2.18). Catalysed by anthranilate phosphoribosyltransferase: SSAL8618_08110.
3. N-(5-Phospho-D-ribosyl)anthranilate <=> 1-(2-Carboxyphenylamino)-1-deoxy-D-ribulose 5-phosphate (R03509, EC 5.3.1.24). Catalysed by phosphoribosylanthranilate isomerase: SSAL8618_08100.
4. 1-(2-Carboxyphenylamino)-1-deoxy-D-ribulose 5-phosphate => Indoleglycerol phosphate. 1-(2-Carboxyphenylamino)-1-deoxy-D-ribulose 5-phosphate <=> Indoleglycerol phosphate + CO2 + H2O (R03508, EC 4.1.1.48). Catalysed by indole-3-glycerol phosphate synthase: SSAL8618_08105.
5. Indoleglycerol phosphate => L-Tryptophan. L-Serine + Indoleglycerol phosphate <=> L-Tryptophan + D-Glyceraldehyde 3-phosphate + H2O (R02722, EC 4.2.1.20). Catalysed by tryptophan synthase alpha chain: SSAL8618_08090; tryptophan synthase beta chain: SSAL8618_08095.

## Reaction sequence 5
1. Glycerone phosphate <=> D-Glyceraldehyde 3-phosphate. D-Glyceraldehyde 3-phosphate <=> Glycerone phosphate (R01015, EC 5.3.1.1). Catalysed by triosephosphate isomerase (TIM): SSAL8618_02640.
2. D-Glyceraldehyde 3-phosphate <=> 3-Phospho-D-glyceroyl phosphate. D-Glyceraldehyde 3-phosphate + Orthophosphate + NAD+ <=> 3-Phospho-D-glyceroyl phosphate + NADH + H+ (R01061, EC 1.2.1.12). Catalysed by glyceraldehyde 3-phosphate dehydrogenase (phosphorylating): SSAL8618_09100.
3. 3-Phospho-D-glyceroyl phosphate <=> 3-Phospho-D-glycerate. ATP + 3-Phospho-D-glycerate <=> ADP + 3-Phospho-D-glyceroyl phosphate (R01512, EC 2.7.2.3). Catalysed by phosphoglycerate kinase: SSAL8618_09090.
4. 3-Phospho-D-glycerate <=> 2-Phospho-D-glycerate. 2-Phospho-D-glycerate <=> 3-Phospho-D-glycerate (R01518, EC 5.4.2.11). Catalysed by 2,3-bisphosphoglycerate-dependent phosphoglycerate mutase: SSAL8618_04680; 2,3-bisphosphoglycerate-dependent phosphoglycerate mutase: SSAL8618_05235.
5. 2-Phospho-D-glycerate <=> Phosphoenolpyruvate. 2-Phospho-D-glycerate <=> Phosphoenolpyruvate + H2O (R00658, EC 4.2.1.11). Catalysed by enolase 1/2/3: SSAL8618_03320.
6. Phosphoenolpyruvate => Pyruvate. ATP + Pyruvate <=> ADP + Phosphoenolpyruvate (R00200, EC 2.7.1.40). Catalysed by pyruvate kinase: SSAL8618_04720.

## Reaction sequence 6
1. L-Glutamate => N-Acetyl-L-glutamate. Acetyl-CoA + L-Glutamate <=> CoA + N-Acetyl-L-glutamate (R00259, EC 2.3.1.1). Catalysed by glutamate N-acetyltransferase / amino-acid N-acetyltransferase: SSAL8618_02525.
2. N-Acetyl-L-glutamate => N-Acetyl-L-glutamate 5-phosphate. ATP + N-Acetyl-L-glutamate <=> ADP + N-Acetyl-L-glutamate 5-phosphate (R02649, EC 2.7.2.8). Catalysed by acetylglutamate kinase: SSAL8618_02530.
3. N-Acetyl-L-glutamate 5-phosphate => N-Acetyl-L-glutamate 5-semialdehyde. N-Acetyl-L-glutamate 5-semialdehyde + Orthophosphate + NADP+ <=> N-Acetyl-L-glutamate 5-phosphate + NADPH + H+ (R03443, EC 1.2.1.38). Catalysed by N-acetyl-gamma-glutamyl-phosphate reductase: SSAL8618_02520.
4. N-Acetyl-L-glutamate 5-semialdehyde => N-Acetylornithine. N-Acetylornithine + 2-Oxoglutarate <=> N-Acetyl-L-glutamate 5-semialdehyde + L-Glutamate (R02283, EC 2.6.1.11). Catalysed by acetylornithine/N-succinyldiaminopimelate aminotransferase: argD (SSAL8618_02535).
5. N-Acetylornithine => L-Ornithine. N-Acetylornithine + L-Glutamate <=> L-Ornithine + N-Acetyl-L-glutamate (R02282, EC 2.3.1.35). Catalysed by glutamate N-acetyltransferase / amino-acid N-acetyltransferase: SSAL8618_02525.

## Reaction sequence 7
1. 3-Phospho-D-glycerate <=> 3-Phosphonooxypyruvate. 3-Phospho-D-glycerate + NAD+ <=> 3-Phosphonooxypyruvate + NADH + H+ (R01513, EC 1.1.1.95). Catalysed by D-3-phosphoglycerate dehydrogenase / 2-oxoglutarate reductase: SSAL8618_07760.
2. 3-Phosphonooxypyruvate <=> O-Phospho-L-serine. O-Phospho-L-serine + 2-Oxoglutarate <=> 3-Phosphonooxypyruvate + L-Glutamate (R04173, EC 2.6.1.52). Catalysed by phosphoserine aminotransferase: SSAL8618_07770.
3. O-Phospho-L-serine => L-Serine. O-Phospho-L-serine + H2O <=> L-Serine + Orthophosphate (R00582, EC 3.1.3.3). Catalysed by phosphoserine phosphatase: SSAL8618_07715.

## Reaction sequence 8
1. Oxaloacetate + Acetyl-CoA => Citrate. Citrate + CoA <=> Acetyl-CoA + H2O + Oxaloacetate (R00351, EC 2.3.3.1). Catalysed by citrate synthase: SSAL8618_04280.
2. Citrate => Isocitrate. Citrate <=> cis-Aconitate + H2O (R01325, EC 4.2.1.3). Catalysed by aconitate hydratase: SSAL8618_04275. Then: Isocitrate <=> cis-Aconitate + H2O (R01900, EC 4.2.1.3). Catalysed by aconitate hydratase: SSAL8618_04275. Alternatively: Citrate <=> Isocitrate (R01324, EC 4.2.1.3). Catalysed by aconitate hydratase: SSAL8618_04275.
3. Isocitrate => 2-Oxoglutarate. Isocitrate + NADP+ <=> Oxalosuccinate + NADPH + H+ (R01899, EC 1.1.1.42). Catalysed by isocitrate dehydrogenase: SSAL8618_04285. Then: Oxalosuccinate <=> 2-Oxoglutarate + CO2 (R00268, EC 1.1.1.42). Catalysed by isocitrate dehydrogenase: SSAL8618_04285. Alternatively: Isocitrate + NADP+ <=> 2-Oxoglutarate + CO2 + NADPH + H+ (R00267, EC 1.1.1.42). Catalysed by isocitrate dehydrogenase: SSAL8618_04285.

## Reaction sequence 9
1. L-Glutamate => L-Glutamyl 5-phosphate. ATP + L-Glutamate <=> ADP + L-Glutamyl 5-phosphate (R00239, EC 2.7.2.11). Catalysed by glutamate 5-kinase: SSAL8618_08715.
2. L-Glutamyl 5-phosphate => L-Glutamate 5-semialdehyde. L-Glutamate 5-semialdehyde + Orthophosphate + NADP+ <=> L-Glutamyl 5-phosphate + NADPH + H+ (R03313, EC 1.2.1.41). Catalysed by glutamate-5-semialdehyde dehydrogenase: SSAL8618_08710.
3. L-Glutamate 5-semialdehyde => (S)-1-Pyrroline-5-carboxylate. L-Glutamate 5-semialdehyde <=> (S)-1-Pyrroline-5-carboxylate + H2O (R03314). Non-enzymatic.
4. (S)-1-Pyrroline-5-carboxylate => L-Proline. L-Proline + NADP+ <=> (S)-1-Pyrroline-5-carboxylate + NADPH + H+ (R01251, EC 1.5.1.2). Catalysed by pyrroline-5-carboxylate reductase: SSAL8618_09465.

## Reaction sequence 10
1. Carbamoyl phosphate + L-Ornithine => L-Citrulline. Carbamoyl phosphate + L-Ornithine <=> Orthophosphate + L-Citrulline (R01398, EC 2.1.3.3). Catalysed by ornithine carbamoyltransferase: SSAL8618_03175.
2. L-Citrulline + L-Aspartate => N-(L-Arginino)succinate. ATP + L-Citrulline + L-Aspartate <=> AMP + Diphosphate + N-(L-Arginino)succinate (R01954, EC 6.3.4.5). Catalysed by argininosuccinate synthase: SSAL8618_09270.
3. N-(L-Arginino)succinate => L-Arginine + Fumarate. N-(L-Arginino)succinate <=> Fumarate + L-Arginine (R01086, EC 4.3.2.1). Catalysed by argininosuccinate lyase: SSAL8618_09265.

## Reaction sequence 11
1. L-Serine => O-Acetyl-L-serine. L-Serine + Acetyl-CoA <=> O-Acetyl-L-serine + CoA (R00586, EC 2.3.1.30). Catalysed by serine O-acetyltransferase: SSAL8618_00570.
2. O-Acetyl-L-serine + Hydrogen sulfide => L-Cysteine. O-Acetyl-L-serine + Hydrogen sulfide <=> L-Cysteine + Acetate (R00897, EC 2.5.1.47). Catalysed by cysteine synthase: SSAL8618_01990.

## Reaction sequence 12 (genes listed for only part of it)
1. L-Aspartate => 4-Phospho-L-aspartate. Reaction R00480 (SSAL8618_02095), as in step 1 of reaction sequence 2.
2. 4-Phospho-L-aspartate => L-Aspartate 4-semialdehyde. Reaction R02291 (SSAL8618_06355), as in step 2 of reaction sequence 2.
3. L-Aspartate 4-semialdehyde => (2S,4S)-4-Hydroxy-2,3,4,5-tetrahydrodipicolinate. L-Aspartate 4-semialdehyde + Pyruvate <=> (2S,4S)-4-Hydroxy-2,3,4,5-tetrahydrodipicolinate + H2O (R10147, EC 4.3.3.7). Catalysed by 4-hydroxy-tetrahydrodipicolinate synthase: SSAL8618_06350.
4. (2S,4S)-4-Hydroxy-2,3,4,5-tetrahydrodipicolinate => 2,3,4,5-Tetrahydrodipicolinate. 2,3,4,5-Tetrahydrodipicolinate + NAD+ + H2O <=> (2S,4S)-4-Hydroxy-2,3,4,5-tetrahydrodipicolinate + NADH + H+ (R04198, EC 1.17.1.8). Catalysed by 4-hydroxy-tetrahydrodipicolinate reductase: SSAL8618_02270. Alternatively: 2,3,4,5-Tetrahydrodipicolinate + NADP+ + H2O <=> (2S,4S)-4-Hydroxy-2,3,4,5-tetrahydrodipicolinate + NADPH + H+ (R04199, EC 1.17.1.8). Catalysed by 4-hydroxy-tetrahydrodipicolinate reductase: SSAL8618_02270.
5. 2,3,4,5-Tetrahydrodipicolinate => N-Succinyl-2-L-amino-6-oxoheptanedioate. Succinyl-CoA + 2,3,4,5-Tetrahydrodipicolinate + H2O <=> CoA + N-Succinyl-2-L-amino-6-oxoheptanedioate (R04365, EC 2.3.1.117). Catalysed by 2,3,4,5-tetrahydropyridine-2,6-dicarboxylate N-succinyltransferase: SSAL8618_09395.
6. N-Succinyl-2-L-amino-6-oxoheptanedioate => N-Succinyl-LL-2,6-diaminoheptanedioate. N-Succinyl-LL-2,6-diaminoheptanedioate + 2-Oxoglutarate <=> N-Succinyl-2-L-amino-6-oxoheptanedioate + L-Glutamate (R04475, EC 2.6.1.17). Catalysed by acetylornithine/N-succinyldiaminopimelate aminotransferase: argD.
7. N-Succinyl-LL-2,6-diaminoheptanedioate => LL-2,6-Diaminoheptanedioate. N-Succinyl-LL-2,6-diaminoheptanedioate + H2O <=> Succinate + LL-2,6-Diaminoheptanedioate (R02734, EC 3.5.1.18). Catalysed by succinyl-diaminopimelate desuccinylase: SSAL8618_01700.
8. LL-2,6-Diaminoheptanedioate => meso-2,6-Diaminoheptanedioate. Reaction R02735. No gene is listed for this step.
9. meso-2,6-Diaminoheptanedioate => L-Lysine. meso-2,6-Diaminoheptanedioate <=> L-Lysine + CO2 (R00451, EC 4.1.1.20). Catalysed by diaminopimelate decarboxylase: SSAL8618_01590.

## Reaction sequence 13 (genes listed for only part of it)
1. L-Aspartate => 4-Phospho-L-aspartate. Reaction R00480 (SSAL8618_02095), as in step 1 of reaction sequence 2.
2. 4-Phospho-L-aspartate => L-Aspartate 4-semialdehyde. Reaction R02291 (SSAL8618_06355), as in step 2 of reaction sequence 2.
3. L-Aspartate 4-semialdehyde => (2S,4S)-4-Hydroxy-2,3,4,5-tetrahydrodipicolinate. Reaction R10147 (SSAL8618_06350), as in step 3 of reaction sequence 12.
4. (2S,4S)-4-Hydroxy-2,3,4,5-tetrahydrodipicolinate => 2,3,4,5-Tetrahydrodipicolinate. Reaction R04198 (SSAL8618_02270), as in step 4 of reaction sequence 12. Alternatively: Reaction R04199 (SSAL8618_02270), as in step 4 of reaction sequence 12.
5. 2,3,4,5-Tetrahydrodipicolinate => N-Acetyl-L-2-amino-6-oxopimelate. Reaction R04364. No gene is listed for this step.
6. N-Acetyl-L-2-amino-6-oxopimelate => N6-Acetyl-LL-2,6-diaminoheptanedioate. N6-Acetyl-LL-2,6-diaminoheptanedioate + 2-Oxoglutarate <=> N-Acetyl-L-2-amino-6-oxopimelate + L-Glutamate (R04467, EC 2.6.1.-). Catalysed by aminotransferase: SSAL8618_00195.
7. N6-Acetyl-LL-2,6-diaminoheptanedioate => LL-2,6-Diaminoheptanedioate. N6-Acetyl-LL-2,6-diaminoheptanedioate + H2O <=> Acetate + LL-2,6-Diaminoheptanedioate (R02733, EC 3.5.1.47). Catalysed by N-acetyldiaminopimelate deacetylase: SSAL8618_09390.
8. LL-2,6-Diaminoheptanedioate => meso-2,6-Diaminoheptanedioate. Reaction R02735. No gene is listed for this step.
9. meso-2,6-Diaminoheptanedioate => L-Lysine. Reaction R00451 (SSAL8618_01590), as in step 9 of reaction sequence 12.

## Reaction sequence 14 (genes listed for only part of it)
1. Phosphoenolpyruvate + D-Erythrose 4-phosphate => 2-Dehydro-3-deoxy-D-arabino-heptonate 7-phosphate. Phosphoenolpyruvate + D-Erythrose 4-phosphate + H2O <=> 2-Dehydro-3-deoxy-D-arabino-heptonate 7-phosphate + Orthophosphate (R01826, EC 2.5.1.54). Catalysed by 3-deoxy-7-phosphoheptulonate synthase: SSAL8618_08850, SSAL8618_08855.
2. 2-Dehydro-3-deoxy-D-arabino-heptonate 7-phosphate => 3-Dehydroquinate. 2-Dehydro-3-deoxy-D-arabino-heptonate 7-phosphate <=> 3-Dehydroquinate + Orthophosphate (R03083, EC 4.2.3.4). Catalysed by 3-dehydroquinate synthase: SSAL8618_03595.
3. 3-Dehydroquinate => 3-Dehydroshikimate. 3-Dehydroquinate <=> 3-Dehydroshikimate + H2O (R03084, EC 4.2.1.10). Catalysed by 3-dehydroquinate dehydratase I: aroD (SSAL8618_03585).
4. 3-Dehydroshikimate => Shikimate. Reaction R02413. No gene is listed for this step.
5. Shikimate => Shikimate 3-phosphate. ATP + Shikimate <=> ADP + Shikimate 3-phosphate (R02412, EC 2.7.1.71). Catalysed by shikimate kinase: SSAL8618_03625.
6. Shikimate 3-phosphate => 5-O-(1-Carboxyvinyl)-3-phosphoshikimate. Phosphoenolpyruvate + Shikimate 3-phosphate <=> Orthophosphate + 5-O-(1-Carboxyvinyl)-3-phosphoshikimate (R03460, EC 2.5.1.19). Catalysed by 3-phosphoshikimate 1-carboxyvinyltransferase: SSAL8618_03620.
7. 5-O-(1-Carboxyvinyl)-3-phosphoshikimate => Chorismate. 5-O-(1-Carboxyvinyl)-3-phosphoshikimate <=> Chorismate + Orthophosphate (R01714, EC 4.2.3.5). Catalysed by chorismate synthase: SSAL8618_03600.

## Reaction sequence 15 (genes listed for only part of it)
1. D-Fructose 6-phosphate + D-Glyceraldehyde 3-phosphate <=> D-Erythrose 4-phosphate + D-Xylulose 5-phosphate (R01067, EC 2.2.1.1). Catalysed by transketolase: SSAL8618_02645.
2. D-Erythrose 4-phosphate + D-Fructose 6-phosphate <=> Sedoheptulose 7-phosphate + D-Glyceraldehyde 3-phosphate. Reaction R08575. No gene is listed for this step.
3. Sedoheptulose 7-phosphate + D-Glyceraldehyde 3-phosphate <=> D-Ribose 5-phosphate + D-Xylulose 5-phosphate (R01641, EC 2.2.1.1). Catalysed by transketolase: SSAL8618_02645.
4. D-Xylulose 5-phosphate <=> D-Ribulose 5-phosphate. D-Ribulose 5-phosphate <=> D-Xylulose 5-phosphate (R01529, EC 5.1.3.1). Catalysed by ribulose-phosphate 3-epimerase: SSAL8618_09140.
5. D-Ribulose 5-phosphate <=> D-Ribose 5-phosphate. D-Ribose 5-phosphate <=> D-Ribulose 5-phosphate (R01056, EC 5.3.1.6). Catalysed by ribose 5-phosphate isomerase A: SSAL8618_05095.

## Reaction sequence 16
1. Chorismate <=> Prephenate (R01715, EC 5.4.99.5). Catalysed by chorismate mutase: SSAL8618_04785.
2. Prephenate => Phenylpyruvate. Prephenate <=> Phenylpyruvate + H2O + CO2 (R01373, EC 4.2.1.51). Catalysed by prephenate dehydratase: SSAL8618_03630.
3. Phenylpyruvate => L-Phenylalanine. L-Phenylalanine + 2-Oxoglutarate <=> Phenylpyruvate + L-Glutamate (R00694, EC 2.6.1.9). Catalysed by histidinol-phosphate aminotransferase: SSAL8618_04465.

## Reaction sequence 17
1. Chorismate => Prephenate. Reaction R01715 (SSAL8618_04785), as in step 1 of reaction sequence 16.
2. Prephenate => 3-(4-Hydroxyphenyl)pyruvate. Prephenate + NAD+ <=> 3-(4-Hydroxyphenyl)pyruvate + CO2 + NADH + H+ (R01728, EC 1.3.1.12). Catalysed by prephenate dehydrogenase: SSAL8618_03605.
3. 3-(4-Hydroxyphenyl)pyruvate => L-Tyrosine. L-Tyrosine + 2-Oxoglutarate <=> 3-(4-Hydroxyphenyl)pyruvate + L-Glutamate (R00734, EC 2.6.1.9). Catalysed by histidinol-phosphate aminotransferase: SSAL8618_04465.

## Reaction sequence 18 (genes listed for only part of it)
1. Pyruvate => (R)-2-Methylmalate. Reaction R07399. No gene is listed for this step.
2. (R)-2-Methylmalate => 2-Methylmaleate. (R)-2-Methylmalate <=> 2-Methylmaleate + H2O (R03896, EC 4.2.1.35). Catalysed by 3-isopropylmalate/(R)-2-methylmalate dehydratase large subunit: SSAL8618_04700; 3-isopropylmalate/(R)-2-methylmalate dehydratase small subunit: SSAL8618_04705.
3. 2-Methylmaleate => D-erythro-3-Methylmalate. 2-Methylmaleate + H2O <=> D-erythro-3-Methylmalate (R03898, EC 4.2.1.35). Catalysed by 3-isopropylmalate/(R)-2-methylmalate dehydratase large subunit: SSAL8618_04700; 3-isopropylmalate/(R)-2-methylmalate dehydratase small subunit: SSAL8618_04705.
4. D-erythro-3-Methylmalate => 2-Oxobutanoate. 2-Oxobutanoate + CO2 + NADH + H+ <=> D-erythro-3-Methylmalate + NAD+ (R00994, EC 1.1.1.85). Catalysed by 3-isopropylmalate dehydrogenase: SSAL8618_04690.

## Reaction sequence 19 (genes listed for only part of it)
1. L-Methionine => S-Adenosyl-L-methionine. Orthophosphate + Diphosphate + S-Adenosyl-L-methionine <=> ATP + L-Methionine + H2O (R00177, EC 2.5.1.6). Catalysed by S-adenosylmethionine synthetase: SSAL8618_04830.
2. S-Adenosyl-L-methionine => S-Adenosyl-L-homocysteine. Reaction R10404. No gene is listed for this step.
3. S-Adenosyl-L-homocysteine => S-Ribosyl-L-homocysteine. S-Adenosyl-L-homocysteine + H2O <=> S-Ribosyl-L-homocysteine + Adenine (R00194, EC 3.2.2.9). Catalysed by adenosylhomocysteine nucleosidase: SSAL8618_02980.
4. S-Ribosyl-L-homocysteine => L-Homocysteine. S-Ribosyl-L-homocysteine <=> (S)-4,5-Dihydroxypentane-2,3-dione + L-Homocysteine (R01291, EC 4.4.1.21). Catalysed by S-ribosylhomocysteine lyase: SSAL8618_02170.
5. L-Homocysteine => L-Cystathionine. Reaction R10305. No gene is listed for this step.
6. L-Cystathionine => L-Cysteine. Reaction R01001. No gene is listed for this step.

## Reaction sequence 20 (genes listed for only part of it)
1. D-Ribulose 5-phosphate + Formaldehyde <=> D-arabino-Hex-3-ulose 6-phosphate. Reaction R05338. No gene is listed for this step.
2. D-arabino-Hex-3-ulose 6-phosphate <=> D-Fructose 6-phosphate. Reaction R05339. No gene is listed for this step.
3. D-Fructose 6-phosphate <=> D-Fructose 1,6-bisphosphate. ATP + D-Fructose 6-phosphate <=> ADP + D-Fructose 1,6-bisphosphate (R00756, EC 2.7.1.11). Catalysed by 6-phosphofructokinase 1: SSAL8618_04715.
4. D-Fructose 1,6-bisphosphate <=> D-Glyceraldehyde 3-phosphate. D-Fructose 1,6-bisphosphate <=> Glycerone phosphate + D-Glyceraldehyde 3-phosphate (R01068, EC 4.1.2.13). Catalysed by fructose-bisphosphate aldolase, class II: SSAL8618_09645.

## Further reactions
* L-Threonine => 2-Oxobutanoate. L-Threonine <=> 2-Oxobutanoate + Ammonia (R00996, EC 4.3.1.19). Catalysed by threonine dehydratase: SSAL8618_01150.
* O-Phospho-L-homoserine => L-Threonine. O-Phospho-L-homoserine + H2O <=> L-Threonine + Orthophosphate (R01466, EC 4.2.3.1). Catalysed by threonine synthase: SSAL8618_09595.
* L-Arogenate => L-Phenylalanine. L-Arogenate <=> L-Phenylalanine + H2O + CO2 (R00691, EC 4.2.1.51). Catalysed by prephenate dehydratase: SSAL8618_03630.
* D-Ribose 5-phosphate => 5-Phospho-alpha-D-ribose 1-diphosphate. ATP + D-Ribose 5-phosphate <=> AMP + 5-Phospho-alpha-D-ribose 1-diphosphate (R01049, EC 2.7.6.1). Catalysed by ribose-phosphate pyrophosphokinase: SSAL8618_00190, SSAL8618_07495.
* 3-Methyl-2-oxobutanoic acid => alpha-Isopropylmalate. alpha-Isopropylmalate + CoA <=> Acetyl-CoA + 3-Methyl-2-oxobutanoic acid + H2O (R01213, EC 2.3.3.13). Catalysed by 2-isopropylmalate synthase: SSAL8618_04685.
* alpha-Isopropylmalate => (2R,3S)-3-Isopropylmalate. (2R,3S)-3-Isopropylmalate <=> alpha-Isopropylmalate (R10170, EC 4.2.1.33). Catalysed by 3-isopropylmalate/(R)-2-methylmalate dehydratase large subunit: SSAL8618_04700; 3-isopropylmalate/(R)-2-methylmalate dehydratase small subunit: SSAL8618_04705.
* (2R,3S)-3-Isopropylmalate => 4-Methyl-2-oxopentanoate. (2R,3S)-3-Isopropylmalate + NAD+ <=> 4-Methyl-2-oxopentanoate + CO2 + NADH + H+ (R10052, EC 1.1.1.85). Catalysed by 3-isopropylmalate dehydrogenase: SSAL8618_04690.
* L-Aspartate => L-Asparagine. ATP + L-Aspartate + Ammonia <=> AMP + Diphosphate + L-Asparagine (R00483, EC 6.3.1.1). Catalysed by aspartate--ammonia ligase: SSAL8618_02090.
* L-Glutamate => L-Glutamine. ATP + L-Glutamate + Ammonia <=> ADP + Orthophosphate + L-Glutamine (R00253, EC 6.3.1.2). Catalysed by glutamine synthetase: SSAL8618_09075.
* Glycine <=> L-Serine. 5,10-Methylenetetrahydrofolate + Glycine + H2O <=> Tetrahydrofolate + L-Serine (R00945, EC 2.1.2.1). Catalysed by glycine hydroxymethyltransferase: glyA (SSAL8618_06190).
* L-Serine => Pyruvate. L-Serine <=> Pyruvate + Ammonia (R00220, EC 4.3.1.17, 4.3.1.19). Catalysed by L-serine dehydratase: SSAL8618_06400, SSAL8618_06405; threonine dehydratase: SSAL8618_01150.
* 2-Oxoglutarate <=> L-Glutamate. L-Alanine + 2-Oxoglutarate <=> Pyruvate + L-Glutamate (R00258, EC 2.6.1.2). Catalysed by alanine-synthesizing transaminase: SSAL8618_08400.
* (S)-1-Pyrroline-5-carboxylate => L-Proline. L-Proline + NAD+ <=> (S)-1-Pyrroline-5-carboxylate + NADH + H+ (R01248, EC 1.5.1.2). Catalysed by pyrroline-5-carboxylate reductase: SSAL8618_09465.
* O-Phospho-L-serine => L-Cysteine. O-Phospho-L-serine + Hydrogen sulfide <=> L-Cysteine + Orthophosphate (R07274, EC 2.5.1.47). Catalysed by cysteine synthase: SSAL8618_01990.
* L-Histidinol => L-Histidine. L-Histidinol + 2 NAD+ + H2O <=> L-Histidine + 2 NADH + 2 H+ (R01158, EC 1.1.1.23). Catalysed by histidinol dehydrogenase: SSAL8618_04480.
* L-Leucine <=> 4-Methyl-2-oxopentanoate. L-Leucine + 2-Oxoglutarate <=> 4-Methyl-2-oxopentanoate + L-Glutamate (R01090, EC 2.6.1.42). Catalysed by branched-chain amino acid aminotransferase: SSAL8618_03110.

Name of this pathway: Biosynthesis of amino acids - Streptococcus salivarius NCTC 8618
KEGG pathway strs01230
Class: Pathway map

This map presents a modular architecture of the biosynthesis pathways of twenty amino acids, which may be viewed as consisting of the core part and its extensions. The core part is the KEGG module for conversion of three-carbon compounds from glyceraldehyde-3P to pyruvate, together with the pathways around serine and glycine. This KEGG module is the most conserved one in the KEGG MODULE database and is found in almost all the completely sequenced genomes. The extensions are the pathways containing the reaction modules RM001, RM033, RM032, and RM002 for biosynthesis of branched-chain amino acids (left) and basic amino acids (bottom), and the pathways for biosynthesis of histidine and aromatic amino acids (top right). It is interesting to note that the so-called essential amino acids that cannot be synthesized in human and other organisms generally appear in these extensions. Furthermore, the bottom extension of basic amino acids appears to be most divergent containing multiple pathways for lysine biosynthesis and multiple gene sets for arginine biosynthesis.

## Modules complete in this genome
* Valine/isoleucine biosynthesis, pyruvate => valine / 2-oxobutanoate => isoleucine (M00019)
* Serine biosynthesis, glycerate-3P => serine (M00020)
* Cysteine biosynthesis, serine => cysteine (M00021)
* Tryptophan biosynthesis, chorismate => tryptophan (M00023)
* Histidine biosynthesis, PRPP => histidine (M00026)
* Ornithine biosynthesis, glutamate => ornithine (M00028)
* Citrate cycle, first carbon oxidation, oxaloacetate => 2-oxoglutarate (M00010)
* Glycolysis, core module involving three-carbon compounds (M00002)
* PRPP biosynthesis, ribose-5P => PRPP (M00005)
* Proline biosynthesis, glutamate => proline (M00015)
* Methionine biosynthesis, aspartate => homoserine => methionine (M00017)
* Threonine biosynthesis, aspartate => homoserine => threonine (M00018)
* Isoleucine biosynthesis, threonine => 2-oxobutanoate => isoleucine (M00570)
* Leucine biosynthesis, 2-oxoisovalerate => 2-oxoisocaproate (M00432)
* Arginine biosynthesis, ornithine => arginine (M00844)
